Reactions with no subsystem in Prevotella veroralis (metagenomic species pangenome msp_1808) (part 2 of 2)
Subsystem of Gut microbiome atlas model msp_1808, a genome-scale metabolic model of Prevotella veroralis (metagenomic species pangenome msp_1808). It holds 416 reactions.

reaction | equation | compartment | EC | gene rule | PMID
rxn06500: (S)-2-haloacid halidohydrolase | H2O + (S)-2-Haloacid <-> 2 H+ + Halide + (R)-2-Hydroxyacid | cytosol | 3.8.1.2, 3.8.1.10 | - | -
rxn06525: NADH:protein-disulfide oxidoreductase | NAD + Protein dithiol -> NADH + H+ + Protein disulfide | cytosol | 1.8.1.8 | - | -
rxn06526: NADPH:protein-disulfide oxidoreductase | NADP + Protein dithiol <-> NADPH + H+ + Protein disulfide | cytosol | 1.8.1.8 | - | -
rxn06565: UDPglucose:poly(glycerol-phosphate) alpha-D-glucosyltransferase | UDP-glucose + (Glycerophosphate)n <-> UDP + alpha-D-Glucosylpoly(glycerol phosphate) | cytosol | 2.4.1.52 | - | -
rxn06584: S-(2-Hydroxyacyl)glutathione hydrolase | H2O + S-(2-Hydroxyacyl)glutathione -> GSH + 2-Hydroxy carboxylate | cytosol | 3.1.2.6 | - | -
rxn06624: Aminoacyl-tRNA aminoacylhydrolase | H2O + N-Substituted aminoacyl-tRNA -> H+ + tRNA + N-Substituted amino acid | cytosol | 3.1.1.29 | - | -
rxn06655 | 3 NADPH + 3 O2 + 3 H+ + Methostenol -> 4 H2O + 3 NADP + CO2 + Lathosterol | cytosol | 1.1.1.170, 1.1.1.270, 1.14.13.72 | - | -
rxn06701: Digalactosyl-diacylglycerol galactohydrolase | H2O + DGDG -> Galactose + MGDG | cytosol | 3.2.1.22 | - | -
rxn06709: UDP-N-acetyl-D-glucosamine:N-acetyl-D-glucosaminyl diphosphodolichol | UDP-N-acetylglucosamine + N-Acetyl-D-glucosaminyldiphosphodolichol <-> UDP + Chitobiosyldiphosphodolichol | cytosol | 2.4.1.141 | - | -
rxn06760 | H2O + GD1a -> Neu5Ac + GM1 | cytosol | 3.2.1.18 | - | -
rxn06751: D-Galactosyl-N-acetyl-D-galactosaminyl-(N-acetylneuraminyl)-D- | H2O + GM1 -> Galactose + GM2 | cytosol | 3.2.1.23 | - | -
rxn06752 | H2O + GM2 -> Neu5Ac + GA2 | cytosol | 3.2.1.18 | - | -
rxn06823: Cyanoglycoside glucohydrolase | H2O + Cyanoglycoside -> D-Glucose + Cyanohydrin | cytosol | 3.2.1.21 | - | -
rxn06947: Formyl-L-methionyl peptide amidohydrolase | H2O + Formyl-L-methionyl peptide <-> Formate + H+ + Methionyl peptide | cytosol | 3.5.1.88 | - | -
rxn06958: rubredoxin:superoxide oxidoreductase | 2 H+ + O2- + Reduced rubredoxin <-> H2O2 + Oxidized rubredoxin | cytosol | 1.15.1.2 | - | -
rxn07056 | H2O + Amide -> NH3 + Carboxylic acid | cytosol | 3.5.1.1, 3.5.1.2, 3.5.1.3, 3.5.1.4, 3.5.1.5, 3.5.1.6, 3.5.1.12, 3.5.1.19, 3.5.1.20, 3.5.1.29, 3.5.1.30, 3.5.1.35, 3.5.1.38, 3.5.1.42, 3.5.1.43, 3.5.1.44 | - | -
rxn07059 | NH3 + Amide -> H2O + H+ + Amidines | cytosol | 3.5.3.5, 3.5.3.6, 3.5.3.9, 3.5.3.12, 3.5.3.13 | - | -
rxn07246: n-alkanal:NAD+ 2-oxidoreductase | NAD + n-Alkanal <-> NADH + H+ + Alk-2-enal | cytosol | 1.3.1.74 | - | -
rxn07247: n-alkanal:NADP+ 2-oxidoreductase | NADP + n-Alkanal <-> NADPH + H+ + Alk-2-enal | cytosol | 1.3.1.74 | - | -
rxn07987: 3-oxoacyl-[acyl-carrier-protein] reductase (n-C12:1) | NADPH + H+ + 3-oxo-cis-dodec-5-enoyl-[acyl-carrier protein] -> NADP + (R)-3-hydroxy-cis-dodec-5-enoyl-[acyl-carrier protein] | cytosol | 1.1.1.100 | - | -
rxn07989: 3-oxoacyl-[acyl-carrier-protein] reductase (n-C14:1) | NADPH + H+ + 3-oxo-cis-myristol-7-eoyl-[acyl-carrier protein] -> NADP + (R)-3-hydroxy-cis-myristol-7-eoyl-[acyl-carrier protein] | cytosol | 1.1.1.100 | - | -
rxn07991: 3-oxoacyl-[acyl-carrier-protein] reductase (n-C16:1) | NADPH + H+ + 3-oxo-cis-palm-9-eoyl-[acyl-carrier protein] -> NADP + (R)-3-hydroxy-cis-palm-9-eoyl-[acyl-carrier protein] | cytosol | 1.1.1.100 | - | -
rxn07992: 3-oxoacyl-[acyl-carrier-protein] reductase (n-C18:0) | NADPH + H+ + 3-Oxooctadecanoyl-[acyl-carrier protein] -> NADP + R-3-Hydroxyoctadecanoyl-acyl-carrierprotein- | cytosol | 1.1.1.100 | - | -
rxn07993: 3-oxoacyl-[acyl-carrier-protein] reductase (n-C18:1) | NADPH + H+ + 3-oxo-cis-vacc-11-enoyl-[acyl-carrier protein] -> NADP + (R)-3-hydroxy-cis-vacc-11-enoyl-[acyl-carrier protein] | cytosol | 1.1.1.100 | - | -
rxn07994: 3-oxoacyl-[acyl-carrier-protein] reductase (n-C4:0) | NADPH + H+ + Acetoacetyl-ACP -> NADP + (R)-3-Hydroxyacyl-[acyl-carrier protein] | cytosol | 1.1.1.100 | - | -
rxn08083: 1-tetradecanoyl-sn-glycerol 3-phosphate O-acyltransferase (n-C12:0) | Dodecanoyl-ACP + 1-dodecanoyl-sn-glycerol 3-phosphate -> ACP + 1,2-didodecanoyl-sn-glycerol 3-phosphate | cytosol | 2.3.1.51 | - | -
rxn08085: 1-tetradec-7-enoyl-sn-glycerol 3-phosphate O-acyltransferase (n-C14:1) | Tetradecenoyl-ACP + 1-tetradec-7-enoyl-sn-glycerol 3-phosphate <-> ACP + 1,2-ditetradec-7-enoyl-sn-glycerol 3-phosphate | cytosol | 2.3.1.51 | - | -
rxn08089: 1-octadec-7-enoyl-sn-glycerol 3-phosphate O-acyltransferase (n-C18:1) | Octadecenoyl-ACP + 1-octadec-11-enoyl-sn-glycerol 3-phosphate <-> ACP + 1,2-dioctadec-11-enoyl-sn-glycerol 3-phosphate | cytosol | 2.3.1.51 | - | -
rxn08084: 1-tetradecanoyl-sn-glycerol 3-phosphate O-acyltransferase (n-C14:0) | Myristoyl-ACP + 1-tetradecanoyl-sn-glycerol 3-phosphate -> ACP + 1,2-ditetradecanoyl-sn-glycerol 3-phosphate | cytosol | 2.3.1.51 | - | -
rxn08086: 1-hexadecanoyl-sn-glycerol 3-phosphate O-acyltransferase (n-C16:0) | Palmitoyl-ACP + 1-hexadecanoyl-sn-glycerol 3-phosphate -> ACP + 1,2-dihexadecanoyl-sn-glycerol 3-phosphate | cytosol | 2.3.1.51 | - | -
rxn08180: Biotin synthase | S-Adenosyl-L-methionine + S + Dethiobiotin -> L-Methionine + H+ + BIOT + 5'-Deoxyadenosine | cytosol | 2.8.1.6 | - | -
rxn08294: diacylglycerol kinase (n-C12:0) | ATP + 1,2-Diacyl-sn-glycerol didodecanoyl -> ADP + 1,2-didodecanoyl-sn-glycerol 3-phosphate | cytosol | 2.7.1.107 | - | -
rxn08295: diacylglycerol kinase (n-C14:0) | ATP + 1,2-Diacyl-sn-glycerol ditetradecanoyl -> ADP + 1,2-ditetradecanoyl-sn-glycerol 3-phosphate | cytosol | 2.7.1.107 | - | -
rxn08296: diacylglycerol kinase (n-C14:1) | ATP + 1,2-Diacyl-sn-glycerol ditetradec-7-enoyl -> ADP + 1,2-ditetradec-7-enoyl-sn-glycerol 3-phosphate | cytosol | 2.7.1.107 | - | -
rxn08297: diacylglycerol kinase (n-C16:0) | ATP + 1,2-Diacyl-sn-glycerol dihexadecanoyl -> ADP + 1,2-dihexadecanoyl-sn-glycerol 3-phosphate | cytosol | 2.7.1.107 | - | -
rxn08298: diacylglycerol kinase (n-C16:1) | ATP + 1,2-Diacyl-sn-glycerol dihexadec-9-enoyl -> ADP + 1,2-dihexadec-9-enoyl-sn-glycerol 3-phosphate | cytosol | 2.7.1.107 | - | -
rxn08299: diacylglycerol kinase (n-C18:0) | ATP + 1,2-Diacyl-sn-glycerol dioctadecanoyl -> ADP + 1,2-dioctadecanoyl-sn-glycerol 3-phosphate | cytosol | 2.7.1.107 | - | -
rxn08300: diacylglycerol kinase (n-C18:1) | ATP + 1,2-Diacyl-sn-glycerol dioctadec-11-enoyl -> ADP + 1,2-dioctadec-11-enoyl-sn-glycerol 3-phosphate | cytosol | 2.7.1.107 | - | -
rxn08386: enoyl-[acyl-carrier-protein] reductase (NADH) (n-C12:1) | NADH + H+ + trans-3-cis-5-dodecenoyl-[acyl-carrier protein] -> NAD + cis-dodec-5-enoyl-[acyl-carrier protein] | cytosol | 1.3.1.9 | - | -
rxn08387: enoyl-[acyl-carrier-protein] reductase (NADPH) (n-C12:1) | NADPH + H+ + trans-3-cis-5-dodecenoyl-[acyl-carrier protein] -> NADP + cis-dodec-5-enoyl-[acyl-carrier protein] | cytosol | 1.3.1.10 | - | -
rxn08390: enoyl-[acyl-carrier-protein] reductase (NADH) (n-C14:1) | NADH + H+ + trans-3-cis-7-myristoleoyl-[acyl-carrier protein] -> NAD + Tetradecenoyl-ACP | cytosol | 1.3.1.9 | - | -
rxn08391: enoyl-[acyl-carrier-protein] reductase (NADPH) (n-C14:1) | NADPH + H+ + trans-3-cis-7-myristoleoyl-[acyl-carrier protein] -> NADP + Tetradecenoyl-ACP | cytosol | 1.3.1.10 | - | -
rxn08394: enoyl-[acyl-carrier-protein] reductase (NADH) (n-C16:1) | NADH + H+ + trans-3-cis-9-palmitoleoyl-[acyl-carrier protein] -> NAD + Hexadecenoyl-ACP | cytosol | 1.3.1.9 | - | -
rxn08087: 1-hexadec-7-enoyl-sn-glycerol 3-phosphate O-acyltransferase (n-C16:1) | Hexadecenoyl-ACP + 1-hexadec-9-enoyl-sn-glycerol 3-phosphate -> ACP + 1,2-dihexadec-9-enoyl-sn-glycerol 3-phosphate | cytosol | 2.3.1.51 | - | -
rxn08395: enoyl-[acyl-carrier-protein] reductase (NADPH) (n-C16:1) | NADPH + H+ + trans-3-cis-9-palmitoleoyl-[acyl-carrier protein] -> NADP + Hexadecenoyl-ACP | cytosol | 1.3.1.10 | - | -
rxn08396: enoyl-[acyl-carrier-protein] reductase (NADH) (n-C18:0) | NADH + H+ + trans-octadec-2-enoyl-[acyl-carrier protein] -> NAD + Octadecanoyl-ACP | cytosol | 1.3.1.9 | - | -
rxn08088: 1-octadecanoyl-sn-glycerol 3-phosphate O-acyltransferase (n-C18:0) | Octadecanoyl-ACP + 1-octadecanoyl-sn-glycerol 3-phosphate -> ACP + 1,2-dioctadecanoyl-sn-glycerol 3-phosphate | cytosol | 2.3.1.51 | - | -
rxn08397: enoyl-[acyl-carrier-protein] reductase (NADPH) (n-C18:0) | NADPH + H+ + trans-octadec-2-enoyl-[acyl-carrier protein] -> NADP + Octadecanoyl-ACP | cytosol | 1.3.1.10 | - | -
rxn08398: enoyl-[acyl-carrier-protein] reductase (NADH) (n-C18:1) | NADH + H+ + trans-3-cis-11-vacceoyl-[acyl-carrier protein] -> NAD + Octadecenoyl-ACP | cytosol | 1.3.1.9 | - | -
rxn08399: enoyl-[acyl-carrier-protein] reductase (NADPH) (n-C18:1) | NADPH + H+ + trans-3-cis-11-vacceoyl-[acyl-carrier protein] -> NADP + Octadecenoyl-ACP | cytosol | 1.3.1.10 | - | -
rxn08448: fatty-acid-CoA ligase (decanoate transport via vectoral Co-A coupling) | ATP + CoA + H+ + Decanoate -> PPi + AMP + Decanoyl-CoA | cytosol | 6.2.1.3 | - | -
rxn08456: fatty-acid-CoA ligase (hexanoate transport via vectoral Co-A coupling) | ATP + CoA + H+ + Hexanoate -> PPi + AMP + Hexanoyl-CoA | cytosol | 6.2.1.3 | - | -
rxn08457: fatty-acid-CoA ligase (octanoate transport via vectoral Co-A coupling) | ATP + CoA + H+ + octanoate -> PPi + AMP + Octanoyl-CoA | cytosol | 6.2.1.3 | - | -
rxn08796: Lysophospholipase L1 (2-acylglycerophosphotidate, n-C12:0) (periplasm) | H2O + 1-dodecanoyl-sn-glycerol 3-phosphate -> H+ + Glycerol-3-phosphate + ddca | cytosol | 3.1.1.5 | - | -
rxn08449: fatty-acid-CoA ligase (dodecanoate transport via vectoral Co-A coupling) | ATP + CoA + H+ + ddca -> PPi + AMP + Lauroyl-CoA | cytosol | 6.2.1.3 | - | -
rxn08797: Lysophospholipase L1 (2-acylglycerophosphotidate, n-C14:0) (periplasm) | H2O + 1-tetradecanoyl-sn-glycerol 3-phosphate -> H+ + Glycerol-3-phosphate + Myristic acid | cytosol | 3.1.1.5 | - | -
rxn08798: Lysophospholipase L1 (2-acylglycerophosphotidate, n-C14:1) (periplasm) | H2O + 1-tetradec-7-enoyl-sn-glycerol 3-phosphate -> H+ + Glycerol-3-phosphate + tetradecenoate | cytosol | 3.1.1.5 | - | -
rxn08451: fatty-acid-CoA ligase (tetradecenoate transport via vectoral Co-A coupling) | ATP + CoA + H+ + tetradecenoate -> PPi + AMP + Tetradecenoyl-CoA | cytosol | 6.2.1.3 | - | -
rxn08799: Lysophospholipase L1 (2-acylglycerophosphotidate, n-C16:0) (periplasm) | H2O + 1-hexadecanoyl-sn-glycerol 3-phosphate -> H+ + Glycerol-3-phosphate + Palmitate | cytosol | 3.1.1.5 | - | -
rxn08800: Lysophospholipase L1 (2-acylglycerophosphotidate, n-C16:1) (periplasm) | H2O + 1-hexadec-9-enoyl-sn-glycerol 3-phosphate -> H+ + Glycerol-3-phosphate + hexadecenoate | cytosol | 3.1.1.5 | - | -
rxn08453: fatty-acid-CoA ligase (hexadecenoate transport via vectoral Co-A coupling) | ATP + CoA + H+ + hexadecenoate -> PPi + AMP + Hexadecenoyl-CoA | cytosol | 6.2.1.3 | - | -
rxn08801: Lysophospholipase L1 (2-acylglycerophosphotidate, n-C18:0) (periplasm) | H2O + 1-octadecanoyl-sn-glycerol 3-phosphate -> H+ + Glycerol-3-phosphate + ocdca | cytosol | 3.1.1.5 | - | -
rxn08454: fatty-acid-CoA ligase (octadecanoate transport via vectoral Co-A coupling) | ATP + CoA + H+ + ocdca -> PPi + AMP + strcoa | cytosol | 6.2.1.3 | - | -
rxn10213: stearoyl-1-acylglycerol-3-phosphate O-acyltransferase | strcoa + 1-octadecanoyl-sn-glycerol 3-phosphate -> CoA + 1,2-dioctadecanoyl-sn-glycerol 3-phosphate | cytosol | 2.3.1.51 | - | -
rxn08802: Lysophospholipase L1 (2-acylglycerophosphotidate, n-C18:1) (periplasm) | H2O + 1-octadec-11-enoyl-sn-glycerol 3-phosphate -> H+ + Glycerol-3-phosphate + octadecenoate | cytosol | 3.1.1.5 | - | -
rxn08455: fatty-acid-CoA ligase (octadecenoate transport via vectoral Co-A coupling) | ATP + CoA + H+ + octadecenoate -> PPi + AMP + Octadecenoyl-CoA | cytosol | 6.2.1.3 | - | -
rxn08803: Lysophospholipase L1 (2-acylglycerophosphoethanolamine, n-C12:0) (periplasm) | H2O + 1-Acyl-sn-glycero-3-phosphoethanolamine dodecanoyl -> H+ + Glycerophosphoethanolamine + ddca | cytosol | 3.1.1.5 | - | -
rxn08804: Lysophospholipase L1 (2-acylglycerophosphoethanolamine, n-C14:0) (periplasm) | H2O + 1-Acyl-sn-glycero-3-phosphoethanolamine tetradecanoyl -> H+ + Glycerophosphoethanolamine + Myristic acid | cytosol | 3.1.1.5 | - | -
rxn08805: Lysophospholipase L1 (2-acylglycerophosphoethanolamine, n-C14:1) (periplasm) | H2O + 1-Acyl-sn-glycero-3-phosphoethanolamine tetradec-7-enoyl -> H+ + Glycerophosphoethanolamine + tetradecenoate | cytosol | 3.1.1.5 | - | -
rxn08806: Lysophospholipase L1 (2-acylglycerophosphoethanolamine, n-C16:0) (periplasm) | H2O + 1-Acyl-sn-glycero-3-phosphoethanolamine hexadecanoyl -> H+ + Palmitate + Glycerophosphoethanolamine | cytosol | 3.1.1.5 | - | -
rxn08807: Lysophospholipase L1 (2-acylglycerophosphoethanolamine, n-C16:1) (periplasm) | H2O + 1-Acyl-sn-glycero-3-phosphoethanolamine hexadec-9-enoyl -> H+ + Glycerophosphoethanolamine + hexadecenoate | cytosol | 3.1.1.5 | - | -
rxn08808: Lysophospholipase L1 (2-acylglycerophosphoethanolamine, n-C18:0) (periplasm) | H2O + H+ + L-2-Lysophosphatidylethanolamine -> Glycerophosphoethanolamine + ocdca | cytosol | 3.1.1.5 | - | -
rxn08809: Lysophospholipase L1 (2-acylglycerophosphoethanolamine, n-C18:1) (periplasm) | H2O + L-2-Lysophosphatidylethanolamine -> H+ + Glycerophosphoethanolamine + octadecenoate | cytosol | 3.1.1.5 | - | -
rxn08810: Lysophospholipase L1 (2-acylglycerophosphoglycerol, n-C12:0) (periplasm) | H2O + 1-Acyl-sn-glycero-3-phosphoglycerol dodecanoyl -> H+ + ddca + Glycerophosphoglycerol | cytosol | 3.1.1.5 | - | -
rxn08811: Lysophospholipase L1 (2-acylglycerophosphoglycerol, n-C14:0) (periplasm) | H2O + 1-Acyl-sn-glycero-3-phosphoglycerol tetradecanoyl -> H+ + Glycerophosphoglycerol + Myristic acid | cytosol | 3.1.1.5 | - | -
rxn08812: Lysophospholipase L1 (2-acylglycerophosphoglycerol, n-C14:1) (periplasm) | H2O + 1-Acyl-sn-glycero-3-phosphoglycerol tetradec-7-enoyl -> H+ + Glycerophosphoglycerol + tetradecenoate | cytosol | 3.1.1.5 | - | -
rxn08813: Lysophospholipase L1 (2-acylglycerophosphoglycerol, n-C16:0) (periplasm) | H2O + 1-Acyl-sn-glycero-3-phosphoglycerol hexadecanoyl -> H+ + Palmitate + Glycerophosphoglycerol | cytosol | 3.1.1.5 | - | -
rxn08814: Lysophospholipase L1 (2-acylglycerophosphoglycerol, n-C16:1) (periplasm) | H2O + 1-Acyl-sn-glycero-3-phosphoglycerol hexadec-9-enoyl -> H+ + Glycerophosphoglycerol + hexadecenoate | cytosol | 3.1.1.5 | - | -
rxn08815: Lysophospholipase L1 (2-acylglycerophosphoglycerol, n-C18:0) (periplasm) | H2O + 1-Acyl-sn-glycero-3-phosphoglycerol octadecanoyl -> H+ + ocdca + Glycerophosphoglycerol | cytosol | 3.1.1.5 | - | -
rxn08816: Lysophospholipase L1 (2-acylglycerophosphoglycerol, n-C18:1) (periplasm) | H2O + 1-Acyl-sn-glycero-3-phosphoglycerol octadec-11-enoyl -> H+ + Glycerophosphoglycerol + octadecenoate | cytosol | 3.1.1.5 | - | -
rxn08817: Lysophospholipase L2 (2-acylglycerophosphotidate, n-C12:0) | H2O + 2-dodecanoyl-sn-glycerol 3-phosphate -> H+ + Glycerol-3-phosphate + ddca | cytosol | 3.1.1.5 | - | -
rxn08818: Lysophospholipase L2 (2-acylglycerophosphotidate, n-C14:0) | H2O + 2-tetradecanoyl-sn-glycerol 3-phosphate -> H+ + Glycerol-3-phosphate + Myristic acid | cytosol | 3.1.1.5 | - | -
rxn08819: Lysophospholipase L2 (2-acylglycerophosphotidate, n-C14:1) | H2O + 2-tetradec-7-enoyl-sn-glycerol 3-phosphate -> H+ + Glycerol-3-phosphate + tetradecenoate | cytosol | 3.1.1.5 | - | -
rxn08820: Lysophospholipase L2 (2-acylglycerophosphotidate, n-C16:0) | H2O + 2-hexadecanoyl-sn-glycerol 3-phosphate -> H+ + Glycerol-3-phosphate + Palmitate | cytosol | 3.1.1.5 | - | -
rxn08821: Lysophospholipase L2 (2-acylglycerophosphotidate, n-C16:1) | H2O + 2-hexadec-9-enoyl-sn-glycerol 3-phosphate -> H+ + Glycerol-3-phosphate + hexadecenoate | cytosol | 3.1.1.5 | - | -
rxn08822: Lysophospholipase L2 (2-acylglycerophosphotidate, n-C18:0) | H2O + 2-octadecanoyl-sn-glycerol 3-phosphate -> H+ + Glycerol-3-phosphate + ocdca | cytosol | 3.1.1.5 | - | -
rxn08823: Lysophospholipase L2 (2-acylglycerophosphotidate, n-C18:1) | H2O + 2-octadec-11-enoyl-sn-glycerol 3-phosphate -> H+ + Glycerol-3-phosphate + octadecenoate | cytosol | 3.1.1.5 | - | -
rxn08838: Lysophospholipase L2 (2-acylglycerophosphoethanolamine, n-C12:0) | H2O + 2-Acyl-sn-glycero-3-phosphoethanolamine dodecanoyl -> H+ + Glycerophosphoethanolamine + ddca | cytosol | 3.1.1.5 | - | -
rxn08839: Lysophospholipase L2 (2-acylglycerophosphoethanolamine, n-C14:0) | H2O + 2-Acyl-sn-glycero-3-phosphoethanolamine tetradecanoyl -> H+ + Glycerophosphoethanolamine + Myristic acid | cytosol | 3.1.1.5 | - | -
rxn08840: Lysophospholipase L2 (2-acylglycerophosphoethanolamine, n-C14:1) | H2O + 2-Acyl-sn-glycero-3-phosphoethanolamine tetradec-7-enoyl -> H+ + Glycerophosphoethanolamine + tetradecenoate | cytosol | 3.1.1.5 | - | -
rxn08841: Lysophospholipase L2 (2-acylglycerophosphoethanolamine, n-C16:0) | H2O + 2-Acyl-sn-glycero-3-phosphoethanolamine (n-C16:0) -> H+ + Palmitate + Glycerophosphoethanolamine | cytosol | 3.1.1.5 | - | -
rxn08842: Lysophospholipase L2 (2-acylglycerophosphoethanolamine, n-C16:1) | H2O + 2-Acyl-sn-glycero-3-phosphoethanolamine hexadec-9-enoyl -> H+ + Glycerophosphoethanolamine + hexadecenoate | cytosol | 3.1.1.5 | - | -
rxn08843: Lysophospholipase L2 (2-acylglycerophosphoethanolamine, n-C18:0) | H2O + 2-Acyl-sn-glycero-3-phosphoethanolamine (n-C18:0) -> H+ + Glycerophosphoethanolamine + ocdca | cytosol | 3.1.1.5 | - | -
rxn08844: Lysophospholipase L2 (2-acylglycerophosphoethanolamine, n-C18:1) | H2O + 2-Acyl-sn-glycero-3-phosphoethanolamine octadec-11-enoyl -> H+ + Glycerophosphoethanolamine + octadecenoate | cytosol | 3.1.1.5 | - | -
rxn08845: Lysophospholipase L2 (2-acylglycerophosphoglycerol, n-C12:0) | H2O + 2-Acyl-sn-glycero-3-phosphoglycerol dodecanoyl -> H+ + ddca + Glycerophosphoglycerol | cytosol | 3.1.1.5 | - | -
rxn08846: Lysophospholipase L2 (2-acylglycerophosphoglycerol, n-C14:0) | H2O + 2-Acyl-sn-glycero-3-phosphoglycerol tetradecanoyl -> H+ + Glycerophosphoglycerol + Myristic acid | cytosol | 3.1.1.5 | - | -
rxn08847: Lysophospholipase L2 (2-acylglycerophosphoglycerol, n-C14:1) | H2O + 2-Acyl-sn-glycero-3-phosphoglycerol tetradec-7-enoyl -> H+ + Glycerophosphoglycerol + tetradecenoate | cytosol | 3.1.1.5 | - | -
rxn08848: Lysophospholipase L2 (2-acylglycerophosphoglycerol, n-C16:0) | H2O + 2-Acyl-sn-glycero-3-phosphoglycerol hexadecanoyl -> H+ + Palmitate + Glycerophosphoglycerol | cytosol | 3.1.1.5 | - | -
rxn08849: Lysophospholipase L2 (2-acylglycerophosphoglycerol, n-C16:1) | H2O + 2-Acyl-sn-glycero-3-phosphoglycerol hexadec-9-enoyl -> H+ + Glycerophosphoglycerol + hexadecenoate | cytosol | 3.1.1.5 | - | -
rxn08850: Lysophospholipase L2 (2-acylglycerophosphoglycerol, n-C18:0) | H2O + 2-Acyl-sn-glycero-3-phosphoglycerol octadecanoyl -> H+ + ocdca + Glycerophosphoglycerol | cytosol | 3.1.1.5 | - | -
rxn08851: Lysophospholipase L2 (2-acylglycerophosphoglycerol, n-C18:1) | H2O + 2-Acyl-sn-glycero-3-phosphoglycerol octadec-11-enoyl -> H+ + Glycerophosphoglycerol + octadecenoate | cytosol | 3.1.1.5 | - | -
rxn08926: murein L,D-carboxypeptidase (murein5px4p) (periplasm) | H2O + two disacharide linked murein units, pentapeptide crosslinked tetrapeptide (A2pm->D-ala) (middle of chain) <-> Ala-Ala + two disacharide linked murein units, tripeptide crosslinked tetrapeptide (A2pm->D-ala) (middle of chain) | cytosol | 3.4.17.13 | - | -
rxn08928: murein L,D-carboxypeptidase (murein5p5p) (periplasm) | H2O + two linked disacharide pentapeptide murein units (uncrosslinked, middle of chain) <-> Ala-Ala + two linked disacharide pentapeptide and tripeptide murein units (uncrosslinked, middle of chain) | cytosol | 3.4.17.13 | - | -
rxn09010: 5'-nucleotidase (dIMP) | H2O + dIMP -> Phosphate + H+ + Deoxyinosine | cytosol | 3.1.3.5 | - | -
rxn09016: Nucleoside triphosphate tripolyhydrolase | H2O + GTP -> H+ + Guanosine + Triphosphate | cytosol | 3.1.5.1 | - | -
rxn09101: phosphatidylglycerol phosphate phosphatase (n-C14:0) | H2O + Phosphatidylglycerophosphate didodecanoyl -> Phosphate + H+ + Phosphatidylglycerol didodecanoyl | cytosol | 3.1.3.27 | - | -
rxn09102: phosphatidylglycerol phosphate phosphatase (n-C14:0) | H2O + Phosphatidylglycerophosphate ditetradecanoyl -> Phosphate + H+ + Phosphatidylglycerol ditetradecanoyl | cytosol | 3.1.3.27 | - | -
rxn09103: phosphatidylglycerol phosphate phosphatase (n-C14:1) | H2O + Phosphatidylglycerophosphate ditetradec-7-enoyl -> Phosphate + H+ + Phosphatidylglycerol ditetradec-7-enoyl | cytosol | 3.1.3.27 | - | -
rxn09104: phosphatidylglycerol phosphate phosphatase (n-C16:0) | H2O + Phosphatidylglycerophosphate dihexadecanoyl -> Phosphate + H+ + Phosphatidylglycerol dihexadecanoyl | cytosol | 3.1.3.27 | - | -
rxn09105: phosphatidylglycerol phosphate phosphatase (n-C16:1) | H2O + Phosphatidylglycerophosphate dihexadec-9-enoyl -> Phosphate + H+ + Phosphatidylglycerol dihexadec-9-enoyl | cytosol | 3.1.3.27 | - | -
rxn09106: phosphatidylglycerol phosphate phosphatase (n-C18:0) | H2O + Phosphatidylglycerophosphate dioctadecanoyl -> Phosphate + H+ + Phosphatidylglycerol dioctadecanoyl | cytosol | 3.1.3.27 | - | -
rxn09107: phosphatidylglycerol phosphate phosphatase (n-C18:1) | H2O + Phosphatidylglycerophosphate dioctadec-11-enoyl -> Phosphate + H+ + Phosphatidylglycerol dioctadec-11-enoyl | cytosol | 3.1.3.27 | - | -
rxn09341: UDP-N-acetyl-D-glucosamine pyrophosphohydrolase (periplasm) | H2O + UDP-N-acetylglucosamine -> UMP + N-Acetyl-D-glucosamine1-phosphate | cytosol | 3.6.1.45 | - | -
rxn08038: N-acetyl-D-glucosamine 1-phosphatase (periplasm) | H2O + N-Acetyl-D-glucosamine1-phosphate -> Phosphate + H+ + N-Acetyl-D-glucosamine | cytosol | 3.1.3.10 | - | -
rxn13990: ATP:N-acetyl-D-glucosamine 1-phosphotransferase | ATP + N-Acetyl-D-glucosamine <-> ADP + N-Acetyl-D-glucosamine1-phosphate | cytosol | 2.7.1.162 | - | -
rxn09348: UDPgalactose pyrophosphohydrolase | H2O + UDP-galactose -> UMP + D-Galactose 1-phosphate | cytosol | 3.6.1.45 | - | -
rxn08571: D-galactose 1-phosphatase | H2O + D-Galactose 1-phosphate -> Phosphate + H+ + Galactose | cytosol | 3.1.3.10 | - | -
rxn09355: UDP-D-glucuronate pyrophosphohydrolase (periplasm) | H2O + UDPglucuronate -> UMP + D-Glucuronate 1-phosphate | cytosol | 3.6.1.45 | - | -
rxn09399: 1,4-alpha-glucan branching enzyme | Amylose <-> Glycogen | cytosol | 2.4.1.18 | - | -
rxn05740: cpd00155 phosphorylase | Phosphate + H+ + Glycogen <-> Glucose-1-phosphate + glycogen(n-1) | cytosol | 2.4.1.1 | - | -
rxn10363: glycogen phosphorylase | Phosphate + H+ + branching glycogen <-> Glucose-1-phosphate + glycogen(n-1)branch | cytosol | 2.4.1.1 | - | -
rxn08615: glycogen synthase (ADPGlc) | ADPglucose + glycogen(n-1) <-> ADP + Glycogen | cytosol | 2.4.1.21 | - | -
rxn08605: 1,4-alpha-glucan branching enzyme (glycogen -> bglycogen) | Glycogen <-> branching glycogen | cytosol | 2.4.1.18 | - | -
rxn09398: glycogen synthase (UDPGlc) | UDP-glucose + glycogen(n-1) <-> UDP + Glycogen | cytosol | 2.4.1.11 | - | -
rxn09445: fatty-acid--CoA ligase (n-C26:0), peroxisomal | ATP + CoA + H+ + hexacosanoate -> PPi + AMP + Hexacosanoyl-CoA | cytosol | 6.2.1.3 | - | -
rxn09446: fatty-acid--CoA ligase (n-C24:0), peroxisomal | ATP + CoA + H+ + tetracosanoate -> PPi + AMP + Lignoceroyl-CoA | cytosol | 6.2.1.3 | - | -
rxn09447: fatty-acid--CoA ligase (octadecynoate) | ATP + CoA + H+ + octadecynoate -> PPi + AMP + Octadecynoyl-CoA | cytosol | 6.2.1.3 | - | -
rxn09523: NADH dehydrogenase, mitochondrial | NADH + H+ + Ubiquinone-6 -> NAD + Ubiquinol-6 | cytosol | 1.6.99.3 | - | -
rxn09531: biotin synthase | S + Dethiobiotin -> 2 H+ + BIOT | cytosol | 2.8.1.6 | - | -
rxn09633: 4-amino-5-hydroxymethyl-2-methylpyrimidine synthetase | AIR -> Phosphate + Glycolaldehyde + Toxopyrimidine | cytosol | - | - | -
rxn09952: alpha-amylase | Starch <-> Dextrin | cytosol | 3.2.1.1 | - | -
rxn09988: alpha-N-arabinofuranosidase | 2 H2O + Arabinan <-> 3 L-Arabinose | cytosol | 3.2.1.55 | - | -
rxn09991: 3-phytase | H2O + Phytate -> Phosphate + H+ + Inositol 1,3,4,5,6-pentakisphosphate | cytosol | 3.1.3.8 | - | -
rxn09995: xylan 1,4-beta-xylosidase | H2O + 1,4-beta-D-Xylan <-> Xylose | cytosol | 3.2.1.37 | - | -
rxn10019: fatty-acid--CoA ligase (Iso-C16:1) | ATP + CoA + Fatty acid (Iso-C16:1) -> PPi + AMP + Iso-C16:1 CoA | cytosol | 6.2.1.3 | - | -
rxn10020: fatty-acid--CoA ligase (anteiso-C17:1) | ATP + CoA + Fatty acid (Anteiso-C17:1) -> PPi + AMP + Anteiso-C17:1 CoA | cytosol | 6.2.1.3 | - | -
rxn10021: fatty-acid--CoA ligase (Iso-C17:1) | ATP + CoA + Fatty acid (Iso-C17:1) -> PPi + AMP + Iso-C17:1 CoA | cytosol | 6.2.1.3 | - | -
rxn10054: dCMP deaminase (CMP) | H2O + CMP + H+ -> NH3 + UMP | cytosol | 3.5.4.12 | - | -
rxn10056: NAD kinase (GTP) | NAD + GTP -> NADP + GDP | cytosol | 2.7.1.23 | - | -
rxn10058: NAD kinase (dGTP) | NAD + dGTP -> NADP + dGDP | cytosol | 2.7.1.23 | - | -
rxn10060: NAD kinase (dTTP) | NAD + TTP -> NADP + dTDP | cytosol | 2.7.1.23 | - | -
rxn10091: cob(I)alamin adenosyltransferase | H2O + ATP + Cbl <-> Phosphate + PPi + Calomide | cytosol | 2.5.1.17 | - | -
rxn10107: Phosphatidylglycerol phosphate phosphatase (Ecoli) | H2O + Phosphatidylglycerophosphate -> Phosphate + H+ + Phospatidylglycerol (Ecoli) | cytosol | 3.1.3.27 | - | -
rxn10192: CDP-glycerol:poly(glycerophosphate) glycerophosphotransferase | 45 CDPglycerol + N-Acetyl-beta-D-mannosaminyl-1,4-N-acetyl-D- glucosaminyldiphosphoundecaprenol -> 45 CMP + Prenol-45n teichoic acid | cytosol | 2.7.8.12 | - | -
rxn10193: Poly(glycerol-phosphate) alpha-glucosyltransferase | 45 UDP-glucose + Prenol-45n teichoic acid -> 45 UDP + Prenol-45n teichoic acid-glucose substituted | cytosol | 2.4.1.52 | - | -
rxn10211: palmitoyl-1-acylglycerol-3-phosphate O-acyltransferase | Palmitoyl-CoA + 1-hexadecanoyl-sn-glycerol 3-phosphate -> CoA + 1,2-dihexadecanoyl-sn-glycerol 3-phosphate | cytosol | 2.3.1.51 | - | -
rxn10212: myristoyl-1-acylglycerol-3-phosphate O-acyltransferase | Myristoyl-CoA + 1-tetradecanoyl-sn-glycerol 3-phosphate -> CoA + 1,2-ditetradecanoyl-sn-glycerol 3-phosphate | cytosol | 2.3.1.51 | - | -
rxn10232: isoheptadecanoyl-phosphatidylserine decarboxylase | CO2 + Diisoheptadecanoylphosphatidylethanolamine -> 2 H+ + Diisoheptadecanoylphosphatidylserine | cytosol | 4.1.1.65 | - | -
rxn10233: anteisoheptadecanoyl-phosphatidylserine decarboxylase | CO2 + Dianteisoheptadecanoylphosphatidylethanolamine -> 2 H+ + Dianteisoheptadecanoylphosphatidylserine | cytosol | 4.1.1.65 | - | -
rxn10234: isotetradecanoyl-phosphatidylserine decarboxylase | CO2 + Diisotetradecanoylphosphatidylethanolamine -> 2 H+ + Diisotetradecanoylphosphatidylserine | cytosol | 4.1.1.65 | - | -
rxn10235: isopentadecanoyl-phosphatidylserine decarboxylase | CO2 + Diisopentadecanoylphosphatidylethanolamine -> 2 H+ + Diisopentadecanoylphosphatidylserine | cytosol | 4.1.1.65 | - | -
rxn10236: anteisopentadecanoyl-phosphatidylserine decarboxylase | CO2 + Dianteisopentadecanoylphosphatidylethanolamine -> 2 H+ + Dianteisopentadecanoylphosphatidylserine | cytosol | 4.1.1.65 | - | -
rxn10237: isohexadecanoyl-phosphatidylserine decarboxylase | CO2 + Diisohexadecanoylphosphatidylethanolamine -> 2 H+ + Diisohexadecanoylphosphatidylserine | cytosol | 4.1.1.65 | - | -
rxn10253: isoheptadecanoyl-Diacylglycerol kinase | ATP + 1,2-Diisoheptadecanoyl-sn-glycerol -> ADP + 1,2-diisoheptadecanoyl-sn-glycerol 3-phosphate | cytosol | 2.7.1.107 | - | -
rxn10254: anteisoheptadecanoyl-Diacylglycerol kinase | ATP + 1,2-Dianteisoheptadecanoyl-sn-glycerol -> ADP + 1,2-dianteisoheptadecanoyl-sn-glycerol 3-phosphate | cytosol | 2.7.1.107 | - | -
rxn10255: isotetradecanoyl-Diacylglycerol kinase | ATP + 1,2-Diisotetradecanoyl-sn-glycerol -> ADP + 1,2-diisotetradecanoyl-sn-glycerol 3-phosphate | cytosol | 2.7.1.107 | - | -
rxn10256: isopentadecanoyl-Diacylglycerol kinase | ATP + 1,2-Diisopentadecanoyl-sn-glycerol -> ADP + 1,2-diisopentadecanoyl-sn-glycerol 3-phosphate | cytosol | 2.7.1.107 | - | -
rxn10257: anteisopentadecanoyl-Diacylglycerol kinase | ATP + 1,2-Dianteisopentadecanoyl-sn-glycerol -> ADP + 1,2-dianteisopentadecanoyl-sn-glycerol 3-phosphate | cytosol | 2.7.1.107 | - | -
rxn10258: isohexadecanoyl-Diacylglycerol kinase | ATP + 1,2-Diisohexadecanoyl-sn-glycerol -> ADP + 1,2-diisohexadecanoyl-sn-glycerol 3-phosphate | cytosol | 2.7.1.107 | - | -
rxn10265: isoheptadecanoyl-Phosphatidylglycerophosphate phosphohydrolase | H2O + Diisoheptadecanoylphosphatidylglycerophosphate -> Phosphate + H+ + Diisoheptadecanoylphosphatidylglycerol | cytosol | 3.1.3.27 | - | -
rxn10266: anteisoheptadecanoyl-Phosphatidylglycerophosphate phosphohydrolase | H2O + Dianteisoheptadecanoylphosphatidylglycerophosphate -> Phosphate + H+ + Dianteisoheptadecanoylphosphatidylglycerol | cytosol | 3.1.3.27 | - | -
rxn10267: isotetradecanoyl-Phosphatidylglycerophosphate phosphohydrolase | H2O + Diisotetradecanoylphosphatidylglycerophosphate -> Phosphate + H+ + Diisotetradecanoylphosphatidylglycerol | cytosol | 3.1.3.27 | - | -
rxn10268: isopentadecanoyl-Phosphatidylglycerophosphate phosphohydrolase | H2O + Diisopentadecanoylphosphatidylglycerophosphate -> Phosphate + H+ + Diisopentadecanoylphosphatidylglycerol | cytosol | 3.1.3.27 | - | -
rxn10269: anteisopentadecanoyl-Phosphatidylglycerophosphate phosphohydrolase | H2O + Dianteisopentadecanoylphosphatidylglycerophosphate -> Phosphate + H+ + Dianteisopentadecanoylphosphatidylglycerol | cytosol | 3.1.3.27 | - | -
rxn10270: isohexadecanoyl-Phosphatidylglycerophosphate phosphohydrolase | H2O + Diisohexadecanoylphosphatidylglycerophosphate -> Phosphate + H+ + Diisohexadecanoylphosphatidylglycerol | cytosol | 3.1.3.27 | - | -
rxn10289: palmitoyl-lipoteichoic acid synthesis (n=24), linked, unsubstituted | 24 CDPglycerol + Diglucosyl-1,2 dipalmitoylglycerol -> 24 CMP + Palmitoyllipoteichoic acid (n=24), linked, unsubstituted | cytosol | 2.7.8.12 | - | -
rxn10298: palmitoyl-lipoteichoic acid synthesis (n=24), linked, glucose substituted | 24 UDP-glucose + Palmitoyllipoteichoic acid (n=24), linked, unsubstituted -> 24 UDP + Palmitoyllipoteichoic acid (n=24), linked, glucose substituted | cytosol | 2.4.1.52 | - | -
rxn10290: myristoyl-lipoteichoic acid synthesis (n=24), linked, unsubstituted | 24 CDPglycerol + Diglucosyl-1,2 dimyristoylglycerol -> 24 CMP + Myristoyllipoteichoic acid (n=24), linked, unsubstituted | cytosol | 2.7.8.12 | - | -
rxn10299: myristoyl-lipoteichoic acid synthesis (n=24), linked, glucose substituted | 24 UDP-glucose + Myristoyllipoteichoic acid (n=24), linked, unsubstituted -> 24 UDP + Myristoyllipoteichoic acid (n=24), linked, glucose substituted | cytosol | 2.4.1.52 | - | -
rxn10291: stearoyl-lipoteichoic acid synthesis (n=24), linked, unsubstituted | 24 CDPglycerol + Diglucosyl-1,2 distearoylglycerol -> 24 CMP + Stearoyllipoteichoic acid (n=24), linked, unsubstituted | cytosol | 2.7.8.12 | - | -
rxn10300: stearoyl-lipoteichoic acid synthesis (n=24), linked, glucose substituted | 24 UDP-glucose + Stearoyllipoteichoic acid (n=24), linked, unsubstituted -> 24 UDP + Stearoyllipoteichoic acid (n=24), linked, glucose substituted | cytosol | 2.4.1.52 | - | -
rxn10292: isoheptadecanoyl-lipoteichoic acid synthesis (n=24), linked, unsubstituted | 24 CDPglycerol + Diglucosyl-1,2 diisoheptadecanoylglycerol -> 24 CMP + Isoheptadecanoyllipoteichoic acid (n=24), linked, unsubstituted | cytosol | 2.7.8.12 | - | -
rxn10301: isoheptadecanoyl-lipoteichoic acid synthesis (n=24), linked, glucose substituted | 24 UDP-glucose + Isoheptadecanoyllipoteichoic acid (n=24), linked, unsubstituted -> 24 UDP + Isoheptadecanoyllipoteichoic acid (n=24), linked, glucose substituted | cytosol | 2.4.1.52 | - | -
rxn10293: anteisoheptadecanoyl-lipoteichoic acid synthesis (n=24), linked, unsubstituted | 24 CDPglycerol + Diglucosyl-1,2 dianteisoheptadecanoylglycerol -> 24 CMP + Anteisoheptadecanoyllipoteichoic acid (n=24), linked, unsubstituted | cytosol | 2.7.8.12 | - | -
rxn10302: anteisoheptadecanoyl-lipoteichoic acid synthesis (n=24), linked, glucose substituted | 24 UDP-glucose + Anteisoheptadecanoyllipoteichoic acid (n=24), linked, unsubstituted -> 24 UDP + Anteisoheptadecanoyllipoteichoic acid (n=24), linked, glucose substituted | cytosol | 2.4.1.52 | - | -
rxn10294: isotetradecanoyl-lipoteichoic acid synthesis (n=24), linked, unsubstituted | 24 CDPglycerol + Diglucosyl-1,2 diisotetradecanoylglycerol -> 24 CMP + Isotetradecanoyllipoteichoic acid (n=24), linked, unsubstituted | cytosol | 2.7.8.12 | - | -
rxn10303: isotetradecanoyl-lipoteichoic acid synthesis (n=24), linked, glucose substituted | 24 UDP-glucose + Isotetradecanoyllipoteichoic acid (n=24), linked, unsubstituted -> 24 UDP + Isotetradecanoyllipoteichoic acid (n=24), linked, glucose substituted | cytosol | 2.4.1.52 | - | -
rxn10295: isopentadecanoyl-lipoteichoic acid synthesis (n=24), linked, unsubstituted | 24 CDPglycerol + Diglucosyl-1,2 diisopentadecanoylglycerol -> 24 CMP + Isopentadecanoyllipoteichoic acid (n=24), linked, unsubstituted | cytosol | 2.7.8.12 | - | -
rxn10304: isopentadecanoyl-lipoteichoic acid synthesis (n=24), linked, glucose substituted | 24 UDP-glucose + Isopentadecanoyllipoteichoic acid (n=24), linked, unsubstituted -> 24 UDP + Isopentadecanoyllipoteichoic acid (n=24), linked, glucose substituted | cytosol | 2.4.1.52 | - | -
rxn10296: anteisopentadecanoyl-lipoteichoic acid synthesis (n=24), linked, unsubstituted | 24 CDPglycerol + Diglucosyl-1,2 dianteisopentadecanoylglycerol -> 24 CMP + Anteisopentadecanoyllipoteichoic acid (n=24), linked, unsubstituted | cytosol | 2.7.8.12 | - | -
rxn10305: anteisopentadecanoyl-lipoteichoic acid synthesis (n=24), linked, glucose substituted | 24 UDP-glucose + Anteisopentadecanoyllipoteichoic acid (n=24), linked, unsubstituted -> 24 UDP + Anteisopentadecanoyllipoteichoic acid (n=24), linked, glucose substituted | cytosol | 2.4.1.52 | - | -
rxn10297: isohexadecanoyl-lipoteichoic acid synthesis (n=24), linked, unsubstituted | 24 CDPglycerol + Diglucosyl-1,2 diisohexadecanoylglycerol -> 24 CMP + Isohexadecanoyllipoteichoic acid (n=24), linked, unsubstituted | cytosol | 2.7.8.12 | - | -
rxn10306: isohexadecanoyl-lipoteichoic acid synthesis (n=24), linked, glucose substituted | 24 UDP-glucose + Isohexadecanoyllipoteichoic acid (n=24), linked, unsubstituted -> 24 UDP + Isohexadecanoyllipoteichoic acid (n=24), linked, glucose substituted | cytosol | 2.4.1.52 | - | -
rxn10404: fatty-acid--CoA ligase (Iso-C14:0) | ATP + CoA + H+ + fa1 -> PPi + AMP + Iso-C14:0 CoA | cytosol | 6.2.1.3 | - | -
rxn10405: fatty-acid--CoA ligase (anteiso-C15:0) | ATP + CoA + H+ + fa4 -> PPi + AMP + Anteiso-C15:0 CoA | cytosol | 6.2.1.3 | - | -
rxn10406: fatty-acid--CoA ligase (Iso-C15:0) | ATP + CoA + H+ + fa3 -> PPi + AMP + Iso-C15:0 CoA | cytosol | 6.2.1.3 | - | -
rxn10407: fatty-acid--CoA ligase (Iso-C16:0) | ATP + CoA + H+ + fa6 -> PPi + AMP + Iso-C16:0 CoA | cytosol | 6.2.1.3 | - | -
rxn10408: fatty-acid--CoA ligase (anteiso-C17:0) | ATP + CoA + H+ + fa12 -> PPi + AMP + Anteiso-C17:0 CoA | cytosol | 6.2.1.3 | - | -
rxn10409: fatty-acid--CoA ligase (Iso-C17:0) | ATP + CoA + H+ + fa11 -> PPi + AMP + Iso-C17:0 CoA | cytosol | 6.2.1.3 | - | -
rxn11548: S-Adenosyl-L-methionine:tRNA (guanine-N1-)-methyltransferase | S-Adenosyl-L-methionine + tRNA guanine -> S-Adenosyl-homocysteine + H+ + tRNA containing N1-methylguanine | cytosol | 2.1.1.31 | - | -
rxn11564: S-Adenosyl-L-methionine:tRNA (guanosine-2'-O-)-methyltransferase | S-Adenosyl-L-methionine + tRNA guanine -> S-Adenosyl-homocysteine + H+ + tRNA containing 2'-O-methylguanosine | cytosol | 2.1.1.34 | - | -
rxn11599 | H2O + Penicillin G -> H+ + Benzylpenicilloic acid | cytosol | 3.5.2.6 | - | -
rxn11663: 4-(phosphonooxy)threonine:NAD oxidoreductase | NAD + 4-(Phosphonooxy)-threonine <-> NADH + CO2 + 3-Amino-2-oxopropyl phosphate | cytosol | 1.1.1.262 | - | -
rxn12218: ferrochelatase | Fe2+ + Protoporphyrin <-> Heme + 2 H+ | cytosol | - | - | -
rxn12778: adenine phosphoribosyltransferase | PPi + AICAR <-> PRPP + C04051 | cytosol | 2.4.2.7 | - | -
rxn13420: 3-Hydroxybutyryl-CoA-hydratase | H2O + Crotonyl-CoA <-> 3-Hydroxybutyryl-CoA | cytosol | - | - | -
rxn13421: 3-Hydroxybutyryl-CoA-reductase | NAD + 3-Hydroxybutyryl-CoA <-> NADH + H+ + Acetoacetyl-CoA | cytosol | - | - | -
rxn13728: NADH dehydrogenase (methylmenaquinone7 & no proton) | NADH + H+ + methylmenaquinone 7 -> NAD + methymenaquinol 7 | cytosol | 1.6.99.3 | - | -
rxn13906: Spermidine dehydrogenase | 4-Aminobutanal + 1,3-Propanediamine + FADH2 -> H2O + FAD + Spermidine | cytosol | - | - | -
rxn13936: Peptidoglycan subunit synthesis | 2 Undecaprenyl-diphospho-N-acetylmuramoyl--N-acetylglucosamine-L-ala-D-glu-meso-2-6-diaminopimeloyl-D-ala-D-ala -> 2 H+ + 2 Bactoprenyl diphosphate + two linked disacharide pentapeptide murein units (uncrosslinked, middle of chain) | cytosol | - | - | -
rxn14093: ATP:N-acetyl-D-hexosamine 1-phosphotransferase | ATP + N-Acetyl-D-hexosamine <-> ADP + N-Acetyl-alpha-D-hexosamine 1-phosphate | cytosol | 2.7.1.162 | - | -
rxn14132: [enzyme]-S-sulfanylcysteine:tRNA-uridine sulfurtransferase(ATP-hydrolysing) | ATP + tRNA uridine + C15812 <-> PPi + AMP + C15811 + tRNA containing s2U | cytosol | 2.8.1.4 | - | -
rxn14173: Nitrite:(acceptor) oxidoreductase | 2 H+ + 2 Cytochrome c2+ + Nitrate -> H2O + Nitrite + 2 Cytochrome c3+ | cytosol | 1.7.99.4 | - | -